Path2Models BMID000000142358: Glutathione metabolism
Organism: Desulfocapsa sulfexigens (strain DSM 10523 / SB164P1)
13 reactions and 10 genes.
The model assigns no subsystems; reactions are grouped by the KEGG pathway of their KEGG reaction, so a group may be only a fragment of its pathway. Arrows are two-way because the pipeline did not curate directions.

1. 6-phospho-D-gluconate:NADP+ 2-oxidoreductase (decarboxylating) (MNXR2793_i), EC 1.1.1.-, 1.1.1.44
   CO(2) + D-ribulose 5-phosphate(2-) + NADPH <-> 6-phosphonatooxy-D-gluconate + NADP(+)  (intracellular)
   Genes: UWK_01344

2. D-glucose-6-phosphate:NADP+ 1-oxidoreductase (MNXR2456_i), EC 1.1.1.49
   H(+) + 6-O-phosphono-D-glucono-1,5-lactone + NADPH <-> NADP(+) + beta-D-glucose 6-phosphate(2-)  (intracellular)
   Genes: UWK_00317

3. Isocitrate:NADP+ oxidoreductase (decarboxylating) (MNXR31729_i), EC 1.1.1.42
   CO(2) + 2-oxoglutarate + NADPH <-> NADP(+) + isocitrate(3-)  (intracellular)
   Genes: UWK_01609

4. S-adenosylmethioninamine:spermidine 3-aminopropyltransferase (MNXR4895_i), EC 2.5.1.16, 2.5.1.22
   H(+) + 5'-S-methyl-5'-thioadenosine + spermine(4+) <-> spermidine(3+) + S-adenosylmethioninaminium  (intracellular)
   Genes: UWK_00497

5. S-adenosylmethioninamine:putrescine 3-aminopropyltransferase (MNXR4892_i), EC 2.5.1.16
   H(+) + spermidine(3+) + 5'-S-methyl-5'-thioadenosine <-> putrescine + S-adenosylmethioninaminium  (intracellular)
   Genes: UWK_00497

6. S-adenosylmethioninamine:cadaverine 3-aminopropyltransferase (MNXR60752_i), EC 2.5.1.16
   H(+) + 5'-S-methyl-5'-thioadenosine + aminopropylcadaverine <-> S-adenosylmethioninaminium + cadaverine  (intracellular)
   Genes: UWK_00497

7. (5-Glutamyl)-peptide:amino-acid 5-glutamyltransferase (MNXR48635_i), EC 2.3.2.2
   H2O + R-S-Glutathione <-> H(+) + R-S-Cysteinylglycine + L-glutamate  (intracellular)
   Genes: UWK_02676

8. R04951 (MNXR15854_i), EC 3.4.11.1, 3.4.11.2, 3.4.11.23, 3.4.13.-
   H2O + R-S-Cysteinylglycine <-> S-alkyl-L-cysteine + glycine  (intracellular)
   Genes: UWK_03271 or UWK_03127

9. gamma-L-glutamyl-L-cysteine:glycine ligase (ADP-forming) (MNXR2832_i), EC 6.3.2.3
   H(+) + glutathione + ADP + phosphate <-> glycine + ATP + L-gamma-glutamyl-L-cysteinate(1-)  (intracellular)
   Genes: UWK_00572 or UWK_03585

10. L-cysteinylglycine dipeptidase (MNXR718_i), EC 3.4.11.1, 3.4.11.2, 3.4.11.23, 3.4.13.-, 3.4.13.18, 3.4.13.3
   H2O + L-cysteinylglycine <-> glycine + L-cysteine zwitterion  (intracellular)
   Genes: UWK_03271 or UWK_03127

11. glutathione gamma-glutamylaminopeptidase (MNXR31648_i), EC 2.3.2.2, 3.4.11.4, 3.4.19.13
   H2O + glutathione <-> L-cysteinylglycine + L-glutamate  (intracellular)
   Genes: UWK_02676

12. glutathione:L-amino-acid 5-glutamyltransferase (MNXR54737_i), EC 2.3.2.2
   H(+) + an L-amino acid + glutathione <-> 5-L-glutamyl amino acid + L-cysteinylglycine  (intracellular)
   Genes: UWK_02676

13. 5-oxo-L-proline amidohydrolase (ATP-hydrolysing) (MNXR33124_i), EC 3.5.2.9
   2 H2O + ATP + 5-oxo-L-prolinate <-> H(+) + ADP + L-glutamate + phosphate  (intracellular)
   Genes: UWK_00895

Genes: UWK_01344, UWK_00317, UWK_00497, UWK_03271, UWK_03127, UWK_02676, UWK_01609, UWK_00572, UWK_03585, UWK_00895